A KEGG organism pathway
Organism: Salicibibacter halophilus (Prokaryotes > Bacteria > Bacilli > Salicibibacter) (part 5 of 7)
Genes are placed on KEGG's reference pathway by orthology. The organism may not use every step.

## Further reactions
  1,4-Dihydroxy-2-naphthoate + all-trans-Polyprenyl diphosphate <=> Demethylmenaquinol. all-trans-Polyprenyl diphosphate + 1,4-Dihydroxy-2-naphthoate <=> Demethylmenaquinol + Diphosphate + CO2 (R10757, EC 2.5.1.74). Catalysed by 1,4-dihydroxy-2-naphthoate polyprenyltransferase: EPH95_13950.
  Demethylmenaquinol <=> Menaquinol. Demethylmenaquinol + S-Adenosyl-L-methionine <=> Menaquinol + S-Adenosyl-L-homocysteine (R09736, EC 2.1.1.163). Catalysed by demethylmenaquinone methyltransferase / 2-methoxy-6-polyprenyl-1,4-benzoquinol methylase: EPH95_01165.
  4-Hydroxybenzoate + all-trans-Polyprenyl diphosphate <=> 4-Hydroxy-3-polyprenylbenzoate. all-trans-Polyprenyl diphosphate + 4-Hydroxybenzoate <=> 4-Hydroxy-3-polyprenylbenzoate + Diphosphate (R05000, EC 2.5.1.39). Catalysed by 4-hydroxybenzoate polyprenyltransferase: EPH95_01170.
  4-Hydroxy-3-polyprenylbenzoate <=> 2-Polyprenylphenol. 2-Polyprenylphenol + CO2 <=> 4-Hydroxy-3-polyprenylbenzoate (R04985, EC 4.1.1.98). Catalysed by 4-hydroxy-3-polyprenylbenzoate decarboxylase: EPH95_16740; flavin prenyltransferase: EPH95_01175.
  2-Methoxy-6-all-trans-polyprenyl-1,4-benzoquinol <=> 5-Methoxy-2-methyl-3-(all-trans-polyprenyl)benzene-1,4-diol. S-Adenosyl-L-methionine + 2-Methoxy-6-all-trans-polyprenyl-1,4-benzoquinol <=> S-Adenosyl-L-homocysteine + 5-Methoxy-2-methyl-3-(all-trans-polyprenyl)benzene-1,4-diol (R09737, EC 2.1.1.201). Catalysed by demethylmenaquinone methyltransferase / 2-methoxy-6-polyprenyl-1,4-benzoquinol methylase: EPH95_01165.
  D-Xylulose <=> D-Xylulose 5-phosphate. ATP + D-Xylulose <=> ADP + D-Xylulose 5-phosphate (R01639, EC 2.7.1.17). Catalysed by xylulokinase: EPH95_18340.
  2-(1,2-Epoxy-1,2-dihydrophenyl)acetyl-CoA <=> 2-Oxepin-2(3H)-ylideneacetyl-CoA (R09837, EC 5.3.3.18). Catalysed by 2-(1,2-epoxy-1,2-dihydrophenyl)acetyl-CoA isomerase: EPH95_03460, EPH95_11110.
  3-Oxo-5,6-dehydrosuberyl-CoA <=> 5-Carboxy-2-pentenoyl-CoA. 3-Oxo-5,6-dehydrosuberyl-CoA + CoA <=> 5-Carboxy-2-pentenoyl-CoA + Acetyl-CoA (R09839, EC 2.3.1.223). Catalysed by 2-(1,2-epoxy-1,2-dihydrophenyl)acetyl-CoA isomerase: EPH95_03460, EPH95_11110.
  (3S)-3-Hydroxyadipyl-CoA <=> 3-Oxoadipyl-CoA. (3S)-3-Hydroxyadipyl-CoA + NAD+ <=> 3-Oxoadipyl-CoA + NADH + H+ (R06941, EC 1.1.1.157). Catalysed by 3-hydroxybutyryl-CoA dehydrogenase: EPH95_03250, EPH95_03265, EPH95_03320, EPH95_14705.
  3-Oxoadipyl-CoA <=> Succinyl-CoA. Succinyl-CoA + Acetyl-CoA <=> CoA + 3-Oxoadipyl-CoA (R00829, EC 2.3.1.16). Catalysed by acetyl-CoA acyltransferase: EPH95_09325, EPH95_13380, EPH95_16450.
  Oxaloacetate <=> L-Aspartate. L-Aspartate + 2-Oxoglutarate <=> Oxaloacetate + L-Glutamate (R00355, EC 2.6.1.1). Catalysed by aspartate aminotransferase: EPH95_01355.
  Anthraniloyl-CoA <=> 2-Methylquinolin-4-ol. Anthraniloyl-CoA + 2 Malonyl-CoA <=> 2-Methylquinolin-4-ol + 3 CO2 + 3 CoA (R12049, EC 2.3.1.-). Catalysed by acyl carrier protein: acpP (EPH95_04620).
  Indoleglycerol phosphate <=> Indole. Indoleglycerol phosphate <=> Indole + D-Glyceraldehyde 3-phosphate (R02340, EC 4.2.1.20). Catalysed by tryptophan synthase alpha chain: EPH95_01240; tryptophan synthase beta chain: trpB.
  Acetate <=> Acetyl-CoA. ATP + Acetate + CoA <=> AMP + Diphosphate + Acetyl-CoA (R00235, EC 6.2.1.1). Catalysed by acetyl-CoA synthetase: EPH95_06195, acsA (EPH95_07210), acsA (EPH95_08370), EPH95_15250.
  5,10-Methylenetetrahydrofolate <=> 5-Methyltetrahydrofolate. 5-Methyltetrahydrofolate + NAD+ <=> 5,10-Methylenetetrahydrofolate + NADH + H+ (R07168, EC 1.5.1.54). Catalysed by methylenetetrahydrofolate reductase (NADH): EPH95_07850; methionine synthase / methylenetetrahydrofolate reductase (NADH): EPH95_01065.
  2-Oxo-3-hydroxy-4-phosphobutanoate <=> O-Phospho-4-hydroxy-L-threonine. O-Phospho-4-hydroxy-L-threonine + 2-Oxoglutarate <=> 2-Oxo-3-hydroxy-4-phosphobutanoate + L-Glutamate (R05085, EC 2.6.1.52). Catalysed by phosphoserine aminotransferase: serC.
  D-Galactonate <=> 2-Dehydro-3-deoxy-D-galactonate. D-Galactonate <=> 2-Dehydro-3-deoxy-D-galactonate + H2O (R03033, EC 4.2.1.6). Catalysed by galactonate dehydratase: dgoD (EPH95_03780).
  2-[(L-Alanin-3-ylcarbamoyl)methyl]-2-hydroxybutanedioate <=> 2-[(2-Aminoethylcarbamoyl)methyl]-2-hydroxybutanedioate. 2-[(L-Alanin-3-ylcarbamoyl)methyl]-2-hydroxybutanedioate <=> 2-[(2-Aminoethylcarbamoyl)methyl]-2-hydroxybutanedioate + CO2 (R12309, EC 4.1.1.117). Catalysed by 2-[(L-alanin-3-ylcarbamoyl)methyl]-2-hydroxybutanedioate decarboxylase: EPH95_16140.
  2-[(2-Aminoethylcarbamoyl)methyl]-2-hydroxybutanedioate <=> 2-[(L-Alanin-3-ylcarbamoyl)methyl]-3-(2-aminoethylcarbamoyl)-2-hydroxypropanoate. ATP + 2-[(2-Aminoethylcarbamoyl)methyl]-2-hydroxybutanedioate + L-2,3-Diaminopropanoate <=> AMP + Diphosphate + 2-[(L-Alanin-3-ylcarbamoyl)methyl]-3-(2-aminoethylcarbamoyl)-2-hydroxypropanoate (R12311, EC 6.3.2.55). Catalysed by 2-[(L-alanin-3-ylcarbamoyl)methyl]-3-(2-aminoethylcarbamoyl)-2-hydroxypropanoate/diaminobutyryl-citryl-ethanolamine synthase: EPH95_16130.
  2-[(L-Alanin-3-ylcarbamoyl)methyl]-3-(2-aminoethylcarbamoyl)-2-hydroxypropanoate <=> Staphyloferrin B. ATP + 2-[(L-Alanin-3-ylcarbamoyl)methyl]-3-(2-aminoethylcarbamoyl)-2-hydroxypropanoate + 2-Oxoglutarate <=> AMP + Diphosphate + Staphyloferrin B (R12312, EC 6.3.2.56). Catalysed by staphyloferrin B/achromobactin synthase: EPH95_16145.
  Thiamin monophosphate <=> Thiamine. Thiamin monophosphate + H2O <=> Thiamine + Orthophosphate (R02135, EC 3.1.3.1, 3.1.3.100). Catalysed by alkaline phosphatase: EPH95_03860, EPH95_06630; ribosome biogenesis GTPase / thiamine phosphate phosphatase: rsgA (EPH95_04680).
  UDP-N-acetyl-alpha-D-glucosamine <=> UDP-2-acetamido-4-dehydro-2,6-dideoxyglucose. UDP-N-acetyl-alpha-D-glucosamine <=> UDP-2-acetamido-4-dehydro-2,6-dideoxyglucose + H2O (R10266, EC 4.2.1.135). Catalysed by UDP-N-acetylglucosamine 4,6-dehydratase: EPH95_04120.
  2-trans,6-trans-Farnesal <=> Farnesoic acid. 2-trans,6-trans-Farnesal + NAD+ + H2O <=> Farnesoic acid + NADH + H+ (R08146, EC 1.2.1.3). Catalysed by aldehyde dehydrogenase (NAD+): EPH95_06380, EPH95_14490.
  L-Glutamine <=> Carbamoyl phosphate. 2 ATP + L-Glutamine + HCO3- + H2O <=> 2 ADP + Orthophosphate + L-Glutamate + Carbamoyl phosphate (R00575, EC 6.3.5.5). Catalysed by carbamoyl-phosphate synthase large subunit: carB (EPH95_04815), EPH95_06915; carbamoyl-phosphate synthase small subunit: carA (EPH95_04820), EPH95_06920.
  Carbamoyl phosphate <=> N-Carbamoyl-L-aspartate. Carbamoyl phosphate + L-Aspartate <=> Orthophosphate + N-Carbamoyl-L-aspartate (R01397, EC 2.1.3.2). Catalysed by aspartate carbamoyltransferase catalytic subunit: EPH95_04825.
  (S)-Dihydroorotate <=> Orotate. (S)-Dihydroorotate + NAD+ <=> Orotate + H+ + NADH (R01869, EC 1.3.1.14). Catalysed by dihydroorotate dehydrogenase electron transfer subunit: EPH95_04810; dihydroorotate dehydrogenase (NAD+) catalytic subunit: EPH95_04805.
  Orotidine 5'-phosphate <=> UMP. Orotidine 5'-phosphate <=> UMP + CO2 (R00965, EC 4.1.1.23). Catalysed by orotidine-5'-phosphate decarboxylase: EPH95_04800.
  Dethiobiotin <=> Biotin. Dethiobiotin + Sulfur donor + 2 S-Adenosyl-L-methionine + 2 e- + 2 H+ <=> Biotin + 2 L-Methionine + 2 5'-Deoxyadenosine (R01078, EC 2.8.1.6). Catalysed by biotin synthase: bioB (EPH95_06300).
  L-Threonine <=> 2-Oxobutanoate. L-Threonine <=> 2-Oxobutanoate + Ammonia (R00996, EC 4.3.1.19). Catalysed by threonine dehydratase: ilvA, eutB.
  7,8-Dihydroneopterin 3'-triphosphate <=> 6-Pyruvoyltetrahydropterin. 7,8-Dihydroneopterin 3'-triphosphate <=> 6-Pyruvoyltetrahydropterin + Triphosphate (R04286, EC 4.2.3.12). Catalysed by 6-pyruvoyltetrahydropterin/6-carboxytetrahydropterin synthase: queD.
  (2R)-O-Phospho-3-sulfolactate <=> (2R)-3-Sulfolactate. (2R)-O-Phospho-3-sulfolactate + H2O <=> (2R)-3-Sulfolactate + Orthophosphate (R05789, EC 3.1.3.71). Catalysed by 2-phosphosulfolactate phosphatase: EPH95_04300, EPH95_04440.
  (2R)-3-Sulfolactate <=> 3-Sulfopyruvate. (2R)-3-Sulfolactate + NAD+ <=> 3-Sulfopyruvate + NADH + H+ (R07136, EC 1.1.1.37). Catalysed by malate dehydrogenase: mdh.
  N-Acetylornithine <=> L-Ornithine. N-Acetylornithine + H2O <=> Acetate + L-Ornithine (R00669, EC 3.5.1.16). Catalysed by acetylornithine deacetylase: EPH95_09180.
  L-Arginine <=> L-Ornithine + Urea. L-Arginine + H2O <=> L-Ornithine + Urea (R00551, EC 3.5.3.1). Catalysed by arginase: rocF (EPH95_00430).
  Propanoyl-CoA <=> Propenoyl-CoA. Electron-transferring flavoprotein + Propanoyl-CoA <=> Reduced electron-transferring flavoprotein + Propenoyl-CoA (R04432, EC 1.3.8.1). Catalysed by butyryl-CoA dehydrogenase: EPH95_11610.
  3-Oxopropanoate <=> Acetyl-CoA. 3-Oxopropanoate + CoA + NAD+ <=> Acetyl-CoA + CO2 + NADH + H+ (R00705, EC 1.2.1.18, 1.2.1.27). Catalysed by malonate-semialdehyde dehydrogenase (acetylating) / methylmalonate-semialdehyde dehydrogenase: EPH95_13720, EPH95_15270.
  3-Oxopropanoate <=> Acetyl-CoA. 3-Oxopropanoate + CoA + NADP+ <=> Acetyl-CoA + CO2 + NADPH + H+ (R00706, EC 1.2.1.18). Catalysed by malonate-semialdehyde dehydrogenase (acetylating) / methylmalonate-semialdehyde dehydrogenase: EPH95_13720, EPH95_15270.
  O-Phospho-L-homoserine <=> L-Threonine. O-Phospho-L-homoserine + H2O <=> L-Threonine + Orthophosphate (R01466, EC 4.2.3.1). Catalysed by threonine synthase: EPH95_09090.
  p-Cumate <=> cis-2,3-Dihydroxy-2,3-dihydro-p-cumate. p-Cumate + Oxygen + NADH + H+ <=> cis-2,3-Dihydroxy-2,3-dihydro-p-cumate + NAD+ (R05247, EC 1.14.12.25). Catalysed by p-cumate 2,3-dioxygenase subunit alpha: EPH95_15060; p-cumate 2,3-dioxygenase subunit beta: EPH95_15065.
  D-Galacturonate <=> D-Tagaturonate (R01983, EC 5.3.1.12). Catalysed by glucuronate isomerase: uxaC.
  Acetoacetate <=> (R)-3-Hydroxybutanoate. (R)-3-Hydroxybutanoate + NAD+ <=> Acetoacetate + NADH + H+ (R01361, EC 1.1.1.30). Catalysed by 3-hydroxybutyrate dehydrogenase: EPH95_08925.
  3-Aminopropanal <=> beta-Alanine. 3-Aminopropanal + NAD+ + H2O <=> beta-Alanine + NADH + H+ (R00904, EC 1.2.1.3). Catalysed by aldehyde dehydrogenase (NAD+): EPH95_06380, EPH95_14490.
  UDP-N-acetyl-alpha-D-glucosamine <=> UDP-N-acetyl-2-amino-2-deoxy-D-glucuronate. UDP-N-acetyl-alpha-D-glucosamine + 2 NAD+ + H2O <=> UDP-N-acetyl-2-amino-2-deoxy-D-glucuronate + 2 NADH + 2 H+ (R00421, EC 1.1.1.136). Catalysed by UDP-N-acetyl-D-glucosamine dehydrogenase: EPH95_18225.
  Decaprenol phosphate + UDP-N-acetyl-D-glucosamine <=> GlcNAc-pyrophosphoryldecaprenol. UDP-N-acetyl-D-glucosamine + Decaprenol phosphate <=> UMP + GlcNAc-pyrophosphoryldecaprenol (R12075, EC 2.7.8.35). Catalysed by UDP-GlcNAc:undecaprenyl-phosphate/decaprenyl-phosphate GlcNAc-1-phosphate transferase: EPH95_12065.
  1D-myo-Inositol 3-phosphate <=> myo-Inositol. 1D-myo-Inositol 3-phosphate + H2O <=> myo-Inositol + Orthophosphate (R01187, EC 3.1.3.25). Catalysed by myo-inositol-1(or 4)-monophosphatase: EPH95_05170.
  Agmatine <=> Putrescine. Agmatine + H2O <=> Putrescine + Urea (R01157, EC 3.5.3.11). Catalysed by agmatinase: EPH95_17285.
  N4-Acetylaminobutanal <=> 4-Acetamidobutanoate. N4-Acetylaminobutanal + NAD+ + H2O <=> 4-Acetamidobutanoate + NADH + H+ (R05050, EC 1.2.1.3). Catalysed by aldehyde dehydrogenase (NAD+): EPH95_06380, EPH95_14490.
  D-arabino-Hex-3-ulose 6-phosphate <=> D-Fructose 6-phosphate (R05339, EC 5.3.1.27). Catalysed by 6-phospho-3-hexuloisomerase: hxlB (EPH95_16415).
  UDP-alpha-D-galactose <=> UDP-glucose. UDP-glucose <=> UDP-alpha-D-galactose (R00291, EC 5.1.3.2). Catalysed by UDP-glucose 4-epimerase: EPH95_10810.
  1-Acyl-sn-glycerol 3-phosphate <=> Phosphatidate. Phosphatidate + CoA <=> 1-Acyl-sn-glycerol 3-phosphate + Acyl-CoA (R02241, EC 2.3.1.51). Catalysed by 1-acyl-sn-glycerol-3-phosphate acyltransferase: EPH95_01085, EPH95_01535.
  [Lipoyl-carrier protein E2]-N6-octanoyl-L-lysine <=> Enzyme N6-(dihydrolipoyl)lysine. [Lipoyl-carrier protein E2]-N6-octanoyl-L-lysine + [Fe-S] cluster scaffold protein carrying a [4Fe-4S]2+ cluster + 2 S-Adenosyl-L-methionine + 2 Reduced [2Fe-2S] ferredoxin + 8 H+ <=> Enzyme N6-(dihydrolipoyl)lysine + [Fe-S] cluster scaffold protein + 2 Hydrogen sulfide + 4 Fe2+ + 2 L-Methionine + 2 5'-Deoxyadenosine + 2 Oxidized [2Fe-2S] ferredoxin (R12423, EC 2.8.1.8). Catalysed by lipoyl synthase: lipA.
  2,5-Dioxopentanoate <=> 2-Oxoglutarate. 2,5-Dioxopentanoate + NADP+ + H2O <=> 2-Oxoglutarate + NADPH + H+ (R00264, EC 1.2.1.3). Catalysed by aldehyde dehydrogenase (NAD+): EPH95_06380, EPH95_14490.
  Ectoine <=> N(alpha)-Acetyl-L-2,4-diaminobutyrate. Ectoine + H2O <=> N(alpha)-Acetyl-L-2,4-diaminobutyrate (R09800, EC 3.5.4.44). Catalysed by ectoine hydrolase: EPH95_01510, EPH95_13645.
  Kanosamine 6-phosphate <=> Kanosamine. Kanosamine 6-phosphate + H2O <=> Kanosamine + Orthophosphate (R10547, EC 3.1.3.92). Catalysed by kanosamine-6-phosphate phosphatase: EPH95_06290.
  L-Arogenate <=> L-Phenylalanine. L-Arogenate <=> L-Phenylalanine + H2O + CO2 (R00691, EC 4.2.1.51). Catalysed by prephenate dehydratase: pheA.
  L-Glutamate 5-semialdehyde <=> L-Glutamate. L-Glutamate 5-semialdehyde + NADP+ + H2O <=> L-Glutamate + NADPH + H+ (R13148, EC 1.2.1.88). Catalysed by 1-pyrroline-5-carboxylate dehydrogenase: pruA (EPH95_18110).
  Nitrate <=> Nitrite. Nitrate + Hydroquinone <=> Nitrite + Quinone + H2O (R09497, EC 1.7.5.1). Catalysed by nitrate reductase / nitrite oxidoreductase, alpha subunit: EPH95_13885; nitrate reductase / nitrite oxidoreductase, beta subunit: narH; nitrate reductase gamma subunit: narI.
  D-Glucose 1-phosphate <=> D-Glucose 6-phosphate (R08639, EC 5.4.2.2). Catalysed by phosphoglucomutase: EPH95_17690.
  Hexadecanoic acid <=> Palmitoyl-CoA. ATP + Hexadecanoic acid + CoA <=> AMP + Palmitoyl-CoA + Diphosphate (R01280, EC 6.2.1.3). Catalysed by long-chain-fatty-acid---CoA ligase: EPH95_03270, EPH95_04215, EPH95_04285, EPH95_04340, EPH95_04350, EPH95_04515, EPH95_07720, EPH95_13355, EPH95_13395.
  D-Ribose 5-phosphate <=> 5-Phospho-alpha-D-ribose 1-diphosphate. ATP + D-Ribose 5-phosphate <=> AMP + 5-Phospho-alpha-D-ribose 1-diphosphate (R01049, EC 2.7.6.1). Catalysed by ribose-phosphate pyrophosphokinase: EPH95_10570, EPH95_14360.
  D-Ribose 5-phosphate + D-Glyceraldehyde 3-phosphate + L-Glutamine <=> Pyridoxal phosphate. D-Ribose 5-phosphate + D-Glyceraldehyde 3-phosphate + L-Glutamine <=> Pyridoxal phosphate + L-Glutamate + 3 H2O + Orthophosphate (R10089, EC 4.3.3.6). Catalysed by pyridoxal 5'-phosphate synthase pdxS subunit: pdxS (EPH95_10995); pyridoxal 5'-phosphate synthase pdxT subunit: pdxT (EPH95_10990).
  2-Oxoadipate <=> Glutaryl-CoA. 2-Oxoadipate + CoA + NAD+ <=> Glutaryl-CoA + CO2 + NADH + H+ (R01933, EC 1.2.1.-). Catalysed by dihydrolipoyl dehydrogenase: lpdA; 2-oxoglutarate dehydrogenase E2 component (dihydrolipoamide succinyltransferase): odhB.
  Cadaverine <=> N-Hydroxycadaverine. Cadaverine + FADH2 + Oxygen <=> N-Hydroxycadaverine + FAD + H2O (R13598, EC 1.14.13.-). Catalysed by putrescine/cadaverine/1,3-diaminopropane N-hydroxylase: EPH95_09970.
  Malonyl-[acyl-carrier protein] + Hexadecanoyl-[acp] <=> 3-Oxostearoyl-[acp]. Hexadecanoyl-[acp] + Malonyl-[acyl-carrier protein] <=> 3-Oxostearoyl-[acp] + Acyl-carrier protein + CO2 (R07762, EC 2.3.1.179). Catalysed by 3-oxoacyl-[acyl-carrier-protein] synthase II: fabF.
  3-Oxostearoyl-[acp] <=> (3R)-3-Hydroxyoctadecanoyl-[acyl-carrier protein]. 3-Oxostearoyl-[acp] + NADPH + H+ <=> (3R)-3-Hydroxyoctadecanoyl-[acyl-carrier protein] + NADP+ (R07763, EC 1.1.1.100). Catalysed by 3-oxoacyl-[acyl-carrier protein] reductase: EPH95_01945, EPH95_02565, EPH95_04315, EPH95_04470, fabG, EPH95_05475, EPH95_08195, EPH95_13375.
  (3R)-3-Hydroxyoctadecanoyl-[acyl-carrier protein] <=> (2E)-Octadecenoyl-[acp]. (3R)-3-Hydroxyoctadecanoyl-[acyl-carrier protein] <=> (2E)-Octadecenoyl-[acp] + H2O (R07764, EC 2.3.1.-, 4.2.1.-). Catalysed by 3-hydroxyacyl-[acyl-carrier-protein] dehydratase: fabZ.
  (2E)-Octadecenoyl-[acp] <=> Octadecanoyl-[acyl-carrier protein]. (2E)-Octadecenoyl-[acp] + NADH + H+ <=> Octadecanoyl-[acyl-carrier protein] + NAD+ (R07765, EC 1.3.1.9). Catalysed by enoyl-[acyl-carrier protein] reductase I: fabI.
  Octanoic acid <=> [Lipoyl-carrier protein E2]-N6-octanoyl-L-lysine. ATP + Octanoic acid + Lipoyl-carrier protein E2 <=> [Lipoyl-carrier protein E2]-N6-octanoyl-L-lysine + AMP + Diphosphate (R12429, EC 6.3.1.20). Catalysed by lipoate---protein ligase: EPH95_17290.
  Retinol <=> Retinal. Retinol + NAD+ <=> Retinal + NADH + H+ (R02124, EC 1.1.1.1). Catalysed by S-(hydroxymethyl)glutathione dehydrogenase / alcohol dehydrogenase: EPH95_13450.
  CoA <=> Acyl-carrier protein. CoA + Apo-[acyl-carrier protein] <=> Adenosine 3',5'-bisphosphate + Acyl-carrier protein (R01625, EC 2.7.8.7). Catalysed by holo-[acyl-carrier protein] synthase: acpS (EPH95_15740).
  Acetoacetyl-CoA <=> Acetoacetate. ATP + Acetoacetate + CoA <=> AMP + Diphosphate + Acetoacetyl-CoA (R01357, EC 6.2.1.16). Catalysed by acetoacetyl-CoA synthetase: EPH95_03605.
  Acetoacetyl-CoA <=> (S)-3-Hydroxybutanoyl-CoA. (S)-3-Hydroxybutanoyl-CoA + NADP+ <=> Acetoacetyl-CoA + NADPH + H+ (R01976, EC 1.1.1.157). Catalysed by 3-hydroxybutyryl-CoA dehydrogenase: EPH95_03250, EPH95_03265, EPH95_03320, EPH95_14705.
  3-Oxopropanoate <=> beta-Alanine. beta-Alanine + 2-Oxoglutarate <=> 3-Oxopropanoate + L-Glutamate (R00908, EC 2.6.1.19). Catalysed by 4-aminobutyrate aminotransferase / (S)-3-amino-2-methylpropionate transaminase / 5-aminovalerate transaminase: EPH95_18390.
  Propanoyl-CoA <=> 2-Methylacetoacetyl-CoA. Propanoyl-CoA + Acetyl-CoA <=> CoA + 2-Methylacetoacetyl-CoA (R00927, EC 2.3.1.16). Catalysed by acetyl-CoA acyltransferase: EPH95_09325, EPH95_13380, EPH95_16450.
  Propanoyl-CoA <=> Enzyme N6-(S-propyldihydrolipoyl)lysine. Propanoyl-CoA + Enzyme N6-(dihydrolipoyl)lysine <=> CoA + Enzyme N6-(S-propyldihydrolipoyl)lysine (R10998, EC 2.3.1.168). Catalysed by 2-oxoisovalerate dehydrogenase E2 component (dihydrolipoyl transacylase): EPH95_00765.
  Fumarate <=> L-Aspartate. L-Aspartate <=> Fumarate + Ammonia (R00490, EC 4.3.1.1). Catalysed by aspartate ammonia-lyase: EPH95_00435.
  L-Glutamate <=> L-Glutamine. L-Glutamine + H2O <=> L-Glutamate + Ammonia (R00256, EC 3.5.1.2, 6.3.5.5). Catalysed by glutaminase: glsA (EPH95_05140); carbamoyl-phosphate synthase large subunit: carB, EPH95_06915; carbamoyl-phosphate synthase small subunit: carA, EPH95_06920; phosphoribosylformylglycinamidine synthase subunit PurQ / glutaminase: purQ.
  L-Glutamate <=> D-Glutamate (R00260, EC 5.1.1.3). Catalysed by glutamate racemase: racE (EPH95_07650).
  2-Oxoglutarate <=> L-Glutamate. 2 L-Glutamate + NADP+ <=> L-Glutamine + 2-Oxoglutarate + NADPH + H+ (R00114, EC 1.4.1.13). Catalysed by glutamate synthase (NADPH) large chain: gltB.
  L-Glutamate <=> (S)-1-Pyrroline-5-carboxylate. (S)-1-Pyrroline-5-carboxylate + NAD+ + 2 H2O <=> L-Glutamate + NADH + H+ (R00707, EC 1.2.1.88). Catalysed by 1-pyrroline-5-carboxylate dehydrogenase: pruA.
  2-Oxoglutarate <=> L-Glutamate. L-Glutamate + NAD+ + H2O <=> 2-Oxoglutarate + Ammonia + NADH + H+ (R00243, EC 1.4.1.2, 1.4.1.3). Catalysed by glutamate dehydrogenase: EPH95_01045; glutamate dehydrogenase (NAD(P)+): EPH95_17420.
  Glyoxylate <=> Glycolate. Glycolate + NADP+ <=> Glyoxylate + NADPH + H+ (R00465, EC 1.1.1.79). Catalysed by glyoxylate/hydroxypyruvate/2-ketogluconate reductase: EPH95_07190.
  (4R)-4-Hydroxy-2-oxoglutarate <=> L-erythro-4-Hydroxyglutamate. L-erythro-4-Hydroxyglutamate + 2-Oxoglutarate <=> (4R)-4-Hydroxy-2-oxoglutarate + L-Glutamate (R05052, EC 2.6.1.1). Catalysed by aspartate aminotransferase: EPH95_01355.
  L-erythro-4-Hydroxyglutamate <=> L-1-Pyrroline-3-hydroxy-5-carboxylate. L-1-Pyrroline-3-hydroxy-5-carboxylate + NAD+ + 2 H2O <=> L-erythro-4-Hydroxyglutamate + NADH + H+ (R04444, EC 1.2.1.88). Catalysed by 1-pyrroline-5-carboxylate dehydrogenase: pruA.
  L-erythro-4-Hydroxyglutamate <=> L-1-Pyrroline-3-hydroxy-5-carboxylate. L-1-Pyrroline-3-hydroxy-5-carboxylate + NADP+ + 2 H2O <=> L-erythro-4-Hydroxyglutamate + NADPH + H+ (R04445, EC 1.2.1.88). Catalysed by 1-pyrroline-5-carboxylate dehydrogenase: pruA.
  L-erythro-4-Hydroxyglutamate <=> L-4-Hydroxyglutamate semialdehyde. L-erythro-4-Hydroxyglutamate + NADH + H+ <=> L-4-Hydroxyglutamate semialdehyde + NAD+ + H2O (R05051, EC 1.2.1.88). Catalysed by 1-pyrroline-5-carboxylate dehydrogenase: pruA.
  (4R)-4-Hydroxy-2-oxoglutarate <=> L-erythro-4-Hydroxyglutamate. D-Aspartate + (4R)-4-Hydroxy-2-oxoglutarate <=> Oxaloacetate + L-erythro-4-Hydroxyglutamate (R05053, EC 2.6.1.21). Catalysed by D-alanine transaminase: dat (EPH95_00570).
  Glyoxylate <=> Glycolate. Glycolate + Acceptor <=> Glyoxylate + Reduced acceptor (R00476, EC 1.1.99.14). Catalysed by glycolate dehydrogenase FAD-linked subunit: EPH95_03545, EPH95_18315; glycolate dehydrogenase FAD-binding subunit: EPH95_03555; glycolate dehydrogenase iron-sulfur subunit: EPH95_03550.
  Glycolaldehyde <=> Glycolate. Glycolaldehyde + NAD+ + H2O <=> Glycolate + NADH + H+ (R01333, EC 1.2.1.21). Catalysed by lactaldehyde dehydrogenase / glycolaldehyde dehydrogenase: aldA (EPH95_16365).
  Pyridoxine <=> Pyridoxine phosphate. ATP + Pyridoxine <=> ADP + Pyridoxine phosphate (R01909, EC 2.7.1.35). Catalysed by pyridoxine kinase: pdxK (EPH95_06405).
  L-Aspartate <=> D-Aspartate (R00491, EC 5.1.1.13). Catalysed by aspartate racemase: EPH95_14065.
  (S)-Lactate <=> Acetate. (S)-Lactate + Oxygen <=> Acetate + CO2 + H2O (R00319, EC 1.13.12.4). Catalysed by lactate 2-monooxygenase: EPH95_15575.
  Acetate <=> Acetyl-CoA. ATP + Acetate + CoA <=> ADP + Acetyl-CoA + Orthophosphate (R00229, EC 6.2.1.13). Catalysed by acetate---CoA ligase (ADP-forming): EPH95_03470.
  Acetate <=> Acetyl adenylate. ATP + Acetate <=> Diphosphate + Acetyl adenylate (R00316, EC 6.2.1.1). Catalysed by acetyl-CoA synthetase: EPH95_06195, acsA, EPH95_15250.
  Acetyl adenylate <=> Acetyl-CoA. Acetyl adenylate + CoA <=> AMP + Acetyl-CoA (R00236, EC 6.2.1.1). Catalysed by acetyl-CoA synthetase: EPH95_06195, acsA, EPH95_15250.
  Acetaldehyde <=> Acetate. Acetaldehyde + NAD+ + H2O <=> Acetate + NADH + H+ (R00710, EC 1.2.1.3). Catalysed by aldehyde dehydrogenase (NAD+): EPH95_06380, EPH95_14490.
  Acetaldehyde <=> Acetate. Acetaldehyde + NADP+ + H2O <=> Acetate + NADPH + H+ (R00711, EC 1.2.1.-). Catalysed by aldehyde dehydrogenase: EPH95_13465.
  Methylglyoxal <=> Pyruvate. Methylglyoxal + NAD+ + H2O <=> Pyruvate + NADH + H+ (R00203, EC 1.2.1.22). Catalysed by lactaldehyde dehydrogenase / glycolaldehyde dehydrogenase: aldA.
  Pyruvate <=> (R)-Lactate. (R)-Lactate + 2 Ferricytochrome c <=> Pyruvate + 2 Ferrocytochrome c + 2 H+ (R00197, EC 1.1.2.4). Catalysed by D-lactate dehydrogenase (cytochrome): EPH95_06100.
  Pyruvate <=> Acetyl-CoA. Pyruvate + CoA + NAD+ <=> Acetyl-CoA + CO2 + NADH + H+ (R00209, EC 1.2.1.104). Catalysed by pyruvate dehydrogenase E1 component subunit alpha: pdhA (EPH95_04200), pdhA (EPH95_05220); pyruvate dehydrogenase E1 component subunit beta: EPH95_04195, EPH95_05215; dihydrolipoyl dehydrogenase: lpdA; pyruvate dehydrogenase E2 component (dihydrolipoyllysine-residue acetyltransferase): EPH95_04190, EPH95_05210.
  Pyruvate <=> L-Cysteine. L-Cysteine + H2O <=> Hydrogen sulfide + Pyruvate + Ammonia (R00782, EC 4.4.1.13). Catalysed by cysteine-S-conjugate beta-lyase: EPH95_08740.
  L-Cystine <=> Thiocysteine. L-Cystine + H2O <=> Pyruvate + Ammonia + Thiocysteine (R02408, EC 4.4.1.13). Catalysed by cysteine-S-conjugate beta-lyase: EPH95_08740.
  L-Cysteate <=> 3-Sulfopyruvate. L-Cysteate + 2-Oxoglutarate <=> 3-Sulfopyruvate + L-Glutamate (R02433, EC 2.6.1.1). Catalysed by aspartate aminotransferase: EPH95_01355.
  Pyruvate <=> D-Alanine. D-Alanine + 2-Oxoglutarate <=> Pyruvate + D-Glutamate (R01148, EC 2.6.1.21). Catalysed by D-alanine transaminase: dat.
  D-Alanine <=> D-Alanyl-D-alanine. ATP + 2 D-Alanine <=> ADP + Orthophosphate + D-Alanyl-D-alanine (R01150, EC 6.3.2.4). Catalysed by D-alanine-D-alanine ligase: EPH95_14640.
  Pyruvate <=> D-Alanine. D-Amino acid + Pyruvate <=> 2-Oxo acid + D-Alanine (R01344, EC 2.6.1.21). Catalysed by D-alanine transaminase: dat.
  Pyruvate <=> Mercaptopyruvate. Mercaptopyruvate + Thioredoxin <=> Hydrogen sulfide + Pyruvate + Thioredoxin disulfide (R03105, EC 2.8.1.2). Catalysed by thiosulfate/3-mercaptopyruvate sulfurtransferase: EPH95_03645, EPH95_15400.
  3-Sulfinylpyruvate <=> 3-Sulfino-L-alanine. 3-Sulfino-L-alanine + 2-Oxoglutarate <=> 3-Sulfinylpyruvate + L-Glutamate (R02619, EC 2.6.1.1). Catalysed by aspartate aminotransferase: EPH95_01355.
  L-Cysteine + [Enzyme]-cysteine <=> [Enzyme]-S-sulfanylcysteine. [Enzyme]-cysteine + L-Cysteine <=> [Enzyme]-S-sulfanylcysteine + L-Alanine (R07460, EC 2.8.1.7). Catalysed by cysteine desulfurase: EPH95_08265, EPH95_13805, EPH95_18070.
  Taurine <=> Sulfoacetaldehyde. Taurine + Pyruvate <=> Sulfoacetaldehyde + L-Alanine (R05652, EC 2.6.1.77). Catalysed by taurine-pyruvate aminotransferase: EPH95_13725.
  Mercaptopyruvate <=> L-Cysteine. L-Cysteine + 2-Oxoglutarate <=> Mercaptopyruvate + Glutamate (R00896, EC 2.6.1.1). Catalysed by aspartate aminotransferase: EPH95_01355.
  Oxaloacetate <=> L-Aspartate. L-Aspartate + H2O + Oxygen <=> Oxaloacetate + Ammonia + Hydrogen peroxide (R00357, EC 1.4.3.16). Catalysed by L-aspartate oxidase: nadB.
  Glyoxylate <=> Glycolate. Glycolate + NAD+ <=> Glyoxylate + NADH + H+ (R00717, EC 1.1.1.26). Catalysed by glyoxylate reductase: EPH95_14355.
  2-Oxoglutarate <=> Succinyl-CoA. 2-Oxoglutarate + CoA + NAD+ <=> Succinyl-CoA + CO2 + NADH + H+ (R08549, EC 1.2.1.105). Catalysed by dihydrolipoyl dehydrogenase: lpdA; 2-oxoglutarate dehydrogenase E2 component (dihydrolipoamide succinyltransferase): odhB.
  D-Glutamate <=> D-Glutamine. D-Glutamine + H2O <=> D-Glutamate + Ammonia (R01579, EC 3.5.1.2). Catalysed by glutaminase: glsA; phosphoribosylformylglycinamidine synthase subunit PurQ / glutaminase: purQ.
  (3S)-Citramalyl-CoA <=> Itaconyl-CoA. (3S)-Citramalyl-CoA <=> Itaconyl-CoA + H2O (R02491, EC 4.2.1.56). Catalysed by itaconyl-CoA hydratase: EPH95_03505.
  (3S)-Citramalyl-CoA <=> (S)-2-Methylmalate. Succinyl-CoA + (S)-2-Methylmalate <=> Succinate + (3S)-Citramalyl-CoA (R03154, EC 2.8.3.22). Catalysed by itaconate CoA-transferase: EPH95_03510.
  5'-Methylthioadenosine <=> 5'-S-Methyl-5'-thioinosine. 5'-Methylthioadenosine + H2O <=> 5'-S-Methyl-5'-thioinosine + Ammonia (R09660, EC 3.5.4.31). Catalysed by 5-methylthioadenosine/S-adenosylhomocysteine deaminase: EPH95_01345, EPH95_14505, EPH95_16940.
  2-Hydroxy-6-oxoocta-2,4,7-trienoate <=> 3-Vinylcatechol. 3-Vinylcatechol + Oxygen <=> 2-Hydroxy-6-oxoocta-2,4,7-trienoate (R05404, EC 1.13.11.2). Catalysed by catechol 2,3-dioxygenase: EPH95_15075; catechol 2,3-dioxygenase: EPH95_09290.
  2-Methylpropanoyl-CoA <=> 2-Methylprop-2-enoyl-CoA. 2-Methylpropanoyl-CoA + Acceptor <=> 2-Methylprop-2-enoyl-CoA + Reduced acceptor (R02661, EC 1.3.8.1, 1.3.8.7). Catalysed by butyryl-CoA dehydrogenase: EPH95_11610; acyl-CoA dehydrogenase: EPH95_03500, EPH95_03520, EPH95_04220, EPH95_04320, EPH95_04330, EPH95_04430, EPH95_04475, EPH95_13365, EPH95_16460.
  (S)-3-Hydroxyisobutyrate <=> (S)-Methylmalonate semialdehyde. (S)-3-Hydroxyisobutyrate + NAD+ <=> (S)-Methylmalonate semialdehyde + NADH + H+ (R05066, EC 1.1.1.31). Catalysed by 3-hydroxyisobutyrate dehydrogenase: EPH95_15265.
  (S)-Methylmalonate semialdehyde <=> Propanoyl-CoA. (S)-Methylmalonate semialdehyde + CoA + NAD+ <=> Propanoyl-CoA + CO2 + NADH + H+ (R00935, EC 1.2.1.27). Catalysed by malonate-semialdehyde dehydrogenase (acetylating) / methylmalonate-semialdehyde dehydrogenase: EPH95_13720, EPH95_15270.
  (S)-Methylmalonate semialdehyde <=> Methylmalonate. (S)-Methylmalonate semialdehyde + NAD+ + H2O <=> Methylmalonate + NADH + H+ (R03869, EC 1.2.1.3). Catalysed by aldehyde dehydrogenase (NAD+): EPH95_06380, EPH95_14490.
  (S)-Methylmalonate semialdehyde <=> L-3-Aminoisobutanoate. L-3-Aminoisobutanoate + 2-Oxoglutarate <=> (S)-Methylmalonate semialdehyde + L-Glutamate (R04188, EC 2.6.1.22). Catalysed by 4-aminobutyrate aminotransferase / (S)-3-amino-2-methylpropionate transaminase / 5-aminovalerate transaminase: EPH95_18390.
  2-Methylpropanoyl-CoA <=> [Dihydrolipoyllysine-residue (2-methylpropanoyl)transferase] S-(2-methylpropanoyl)dihydrolipoyllysine. 2-Methylpropanoyl-CoA + Enzyme N6-(dihydrolipoyl)lysine <=> CoA + [Dihydrolipoyllysine-residue (2-methylpropanoyl)transferase] S-(2-methylpropanoyl)dihydrolipoyllysine (R02662, EC 2.3.1.168). Catalysed by 2-oxoisovalerate dehydrogenase E2 component (dihydrolipoyl transacylase): EPH95_00765.
  D-Phenylalanine <=> Phenylpyruvate. D-Phenylalanine + 2-Oxoglutarate <=> Phenylpyruvate + D-Glutamate (R01582, EC 2.6.1.21). Catalysed by D-alanine transaminase: dat.
  2-Phenylacetamide <=> Phenylacetic acid. 2-Phenylacetamide + H2O <=> Phenylacetic acid + Ammonia (R02540, EC 3.5.1.4). Catalysed by amidase: EPH95_13640, EPH95_15160.
  Itaconate <=> Itaconyl-CoA. ATP + Itaconate + CoA <=> ADP + Orthophosphate + Itaconyl-CoA (R02404, EC 6.2.1.5). Catalysed by succinyl-CoA synthetase alpha subunit: sucD; succinyl-CoA synthetase beta subunit: EPH95_03240.
  Itaconate <=> Itaconyl-CoA. Succinyl-CoA + Itaconate <=> Succinate + Itaconyl-CoA (R02407, EC 2.8.3.-). Catalysed by itaconate CoA-transferase: EPH95_03510.
  Glycerone phosphate <=> Methylglyoxal. Glycerone phosphate <=> Methylglyoxal + Orthophosphate (R01016, EC 4.2.3.3). Catalysed by methylglyoxal synthase: mgsA (EPH95_01315).
  GTP <=> Guanosine 3'-diphosphate 5'-triphosphate. ATP + GTP <=> AMP + Guanosine 3'-diphosphate 5'-triphosphate (R00429, EC 2.7.6.5). Catalysed by GTP diphosphokinase / guanosine-3',5'-bis(diphosphate) 3'-diphosphatase: EPH95_18020; GTP pyrophosphokinase: EPH95_06535.

Name of this pathway: Metabolic pathways - Salicibibacter halophilus
KEGG pathway sale01100
